purine nucleobases degradation II (anaerobic) in Edwardsiella ictaluri
Subsystem of Edwardsiella_ictaluri_Metacyc (JunGeng/Microbiota-D3), a genome-scale metabolic model of Edwardsiella ictaluri. It holds 9 reactions and 13 genes.

- guanine + H+ + H2O => ammonium + xanthine in the system. guanine deaminase (EC 3.5.4.3), encoded by guaD or WP_035608760.1.
- NAD+ + H2O + xanthine <=> NADH + H+ + urate in the system. xanthine:NAD+ oxidoreductase;xanthine dehydrogenase (EC 1.17.1.4), encoded by xdhC or xdhB or xdhA.
- 2-iminopropanoate + H2O => ammonium + pyruvate in the system. 2-iminopropanoate deaminase (EC 3.5.99.10), encoded by ridA.
- acetate + ATP <=> acetyl phosphate + ADP in the system. acetate kinase (EC 2.7.2.1), encoded by purT or ackA.
- acetyl-CoA + phosphate <=> acetyl phosphate + CoA in the system. phosphate acetyltransferase;phosphotransacetylase (EC 2.3.1.8), encoded by pta.
- L-serine + H4PteGlun <=> glycine + (-)CH2H4folate + H2O in the system. serine hydroxymethyltransferase;5,10-methylenetetrahydrofolate:glycine hydroxymethyltransferase (EC 2.1.2.1), encoded by glyA.
- (-)CH2H4folate + NADP+ <=> 5-10-METHENYL-THF-GLU-N + NADPH in the system. NADP-dependent methylene tetrahydrofolate dehydrogenase;NADP+-dependent methylenetetrahydrofolate dehydrogenase;NADP-dependent methylenetetrahydrofolate dehydrogenase;5,10-methylenetetrahydrofolate:NADP+ oxidoreductase (EC 1.5.1.5), encoded by DB741_RS09450 or folD.
- 5-10-METHENYL-THF-GLU-N + H2O <=> FORMYL-THF-GLU-N + H+ in the system. methenyl tetrahydrofolate cyclohydrolase;methenyltetrahydrofolate cyclohydrolase;5,10-methenyltetrahydrofolate 5-hydrolase (decyclizing);5,10-methenyl-tetrahydropteroyl-[gamma-Glu] 5-hydrolase (decyclizing) (EC 3.5.4.9), encoded by DB741_RS09450 or folD.
- FORMYL-THF-GLU-N + H2O => formate + H+ + H4PteGlun in the system. 10-formyltetrahydrofolate hydrolase;formyltetrahydrofolate deformylase (EC 3.5.1.10), encoded by purU.

Genes: xdhC, xdhB, xdhA, guaD, WP_035608760.1, glyA, ridA, purU, purT, ackA, pta, DB741_RS09450, folD